Organism: Bos taurus
Category: Metabolic

## Reactions and transport
1. NADH + Dihydroxyacetone phosphate + Hydrogen Ion => NAD + Glycerol 3-phosphate; enzyme: Glycerol-3-phosphate dehydrogenase [NAD(+)], cytoplasmic (GPD1)
2. Eicosatetraenoyl-CoA + Glycerol 3-phosphate => Coenzyme A + LPA(20:4(8Z,11Z,14Z,17Z)/0:0); enzyme: Dihydroxyacetone phosphate acyltransferase (GNPAT)
3. Transport: LPA(20:4(8Z,11Z,14Z,17Z)/0:0) [Mitochondrial Outer Membrane] => LPA(20:4(8Z,11Z,14Z,17Z)/0:0) [Endoplasmic Reticulum Membrane]
4. Docosahexaenoyl-CoA + LPA(20:4(8Z,11Z,14Z,17Z)/0:0) => Coenzyme A + PA(20:4(8Z,11Z,14Z,17Z)/22:6(4Z,7Z,10Z,13Z,16Z,19Z)); enzyme: 1-acyl-sn-glycerol-3-phosphate acyltransferase alpha (AGPAT1)
5. Water + PA(20:4(8Z,11Z,14Z,17Z)/22:6(4Z,7Z,10Z,13Z,16Z,19Z)) => DG(20:4(8Z,11Z,14Z,17Z)/22:6(4Z,7Z,10Z,13Z,16Z,19Z)/0:0) + Phosphate; enzyme: Lipin 1 (LPIN1)
6. Tetracosanoyl-CoA + DG(20:4(8Z,11Z,14Z,17Z)/22:6(4Z,7Z,10Z,13Z,16Z,19Z)/0:0) => Coenzyme A + TG(20:4(8Z,11Z,14Z,17Z)/22:6(4Z,7Z,10Z,13Z,16Z,19Z)/24:0); enzyme: Diacylglycerol O-acyltransferase 1 (DGAT1)

## Linked pathways
Glycolysis via Dihydroxyacetone phosphate

## Proteins
Glycerol-3-phosphate dehydrogenase [NAD(+)], cytoplasmic (GPD1, Q5EA88); Dihydroxyacetone phosphate acyltransferase (GNPAT, A4IF87); Lipin 1 (LPIN1, E1BPE8); Diacylglycerol O-acyltransferase 1 (DGAT1, Q8MK44); 1-acyl-sn-glycerol-3-phosphate acyltransferase alpha (AGPAT1, Q95JH2)

## Metabolites
Coenzyme A; DG(20:4(8Z,11Z,14Z,17Z)/22:6(4Z,7Z,10Z,13Z,16Z,19Z)/0:0); Dihydroxyacetone phosphate; Docosahexaenoyl-CoA; Eicosatetraenoyl-CoA; Glycerol 3-phosphate; Hydrogen Ion; LPA(20:4(8Z,11Z,14Z,17Z)/0:0); NAD; NADH; PA(20:4(8Z,11Z,14Z,17Z)/22:6(4Z,7Z,10Z,13Z,16Z,19Z)); Phosphate; TG(20:4(8Z,11Z,14Z,17Z)/22:6(4Z,7Z,10Z,13Z,16Z,19Z)/24:0); Tetracosanoyl-CoA; Water

## Summary
A triglyceride (TG, triacylglycerol, TAG, or triacylglyceride) is an ester derived from glycerol and three fatty acids. Triglycerides are the main constituents of body fat in humans and other animals, as well as vegetable fat. They are also present in the blood to enable the bidirectional transference of adipose fat and blood glucose from the liver, and are a major component of human skin oils (Wikipedia). De novo biosynthesis of triglycerides is also known as the phosphatidic acid pathway, and it is mainly associated with the liver and adipose tissue. All membrane-localized enzymes are coloured dark green in the image. First, dihydroxyacetone phosphate (or glycerone phosphate) from glycolysis is used by the cytosolic enzyme glycerol-3-phosphate dehydrogenase [NAD(+)] to synthesize sn-glycerol 3-phosphate. Second, the mitochondrial outer membrane enzyme glycerol-3-phosphate acyltransferase esterifies an acyl-group to the sn-1 position of sn-glycerol 3-phosphate to form 1-acyl-sn-glycerol 3-phosphate (lysophosphatidic acid or LPA). The next three steps are localized to the endoplasmic reticulum membrane. The enzyme 1-acyl-sn-glycerol-3-phosphate acyltransferase converts LPA into phosphatidic acid (1,2-diacyl-sn-glycerol 3-phosphate) by esterifying an acyl-group to the sn-2 position of the glycerol backbone. Next, magnesium-dependent phosphatidate phosphatase catalyzes the conversion of phosphatidic acid into diacylglycerol. Last, the enzyme diacylglycerol O-acyltransferase synthesizes triacylglycerol from diacylglycerol and a fatty acyl-CoA.

Pathway: De Novo Triacylglycerol Biosynthesis TG(20:4(8Z,11Z,14Z,17Z)/22:6(4Z,7Z,10Z,13Z,16Z,19Z)/24:0) (SMP0076926, PW077942)